iCre1355_hetero (FarukEfe/McMasterU-iGEM-2025-Modelling): Nicotinate and nicotinamide metabolism
Organism: Chlamydomonas reinhardtii
20 reactions and 24 genes.

1. ATP:nicotinamide-nucleotide adenylyltransferase, nucleus
   ATP + Nicotinate D-ribonucleotide + H+ ⇌ Diphosphate + Deamino-NAD+  (nucleus)
   Genes: Cre14.g626950.t1.1

2. ATP:nicotinamide-nucleotide adenylyltransferase, nucleus, EC 2.7.7.1, 2.7.7.18
   ATP + Nicotinamide mononucleotide + 2 H+ ⇌ Diphosphate + Nicotinamide adenine dinucleotide  (nucleus)
   Genes: Cre14.g626950.t1.1

3. NADPH:NAD+ oxidoreductase, EC 1.6.1.1, 1.6.1.2, 1.6.1.3
   Nicotinamide adenine dinucleotide phosphate - reduced + Nicotinamide adenine dinucleotide ⇌ Nicotinamide adenine dinucleotide phosphate + Nicotinamide adenine dinucleotide - reduced  (mitochondria)
   Genes: Cre01.g054500.t1.2

4. ATP:NAD+ 2'-phosphotransferase
   ATP + Nicotinamide adenine dinucleotide → ADP + Nicotinamide adenine dinucleotide phosphate + H+  (cytosol)
   Genes: Cre12.g560600.t1.1 or Cre07.g322950.t1.2 or Cre10.g431650.t1.2

5. deamido-NAD+:L-glutamine amido-ligase (AMP-forming), chloroplast, EC 6.3.5.1
   ATP + Deamino-NAD+ + L-Glutamine + H2O → AMP + Diphosphate + Nicotinamide adenine dinucleotide + L-Glutamate + 2 H+  (chloroplast)
   Genes: Cre10.g435250.t1.1

6. NADP+ 2'-phosphohydrolase
   Phosphate + Nicotinamide adenine dinucleotide → Nicotinamide adenine dinucleotide phosphate + H2O  (cytosol)

7. NAD+ phosphohydrolase, EC 3.6.1.22, 3.6.1.9
   Nicotinamide adenine dinucleotide + H2O → AMP + Nicotinamide mononucleotide + 3 H+  (cytosol)
   Genes: Cre03.g184400.t1.2

8. ATP:nicotinamide-nucleotide adenylyltransferase, EC 2.7.7.1, 2.7.7.18
   ATP + Nicotinamide mononucleotide + 2 H+ ⇌ Diphosphate + Nicotinamide adenine dinucleotide  (cytosol)
   Genes: Cre14.g626950.t1.1

9. nicotinamide phosphoribosyltransferase, EC 2.4.2.12
   Nicotinamide mononucleotide + Diphosphate ⇌ Nicotinamide + 5-Phospho-alpha-D-ribose 1-diphosphate  (cytosol)
   Genes: Cre03.g188800.t1.1

10. nicotinamide amidohydrolase
   Nicotinamide + H2O → Nicotinate + Ammonium  (cytosol)
   Genes: Cre10.g448500.t1.1 or Cre02.g081350.t1.1

11. nicotinamide ribonucleotide phosphohydrolase
   Nicotinamide mononucleotide + H2O → N-Ribosylnicotinamide + Phosphate  (cytosol)
   Genes: Cre03.g180450.t1.2 or Cre03.g180550.t1.2 or Cre03.g180600.t1.1

12. L-aspartate:oxygen oxidoreductase
   L-Aspartate + O2 → Iminoaspartate + Hydrogen peroxide + H+  (mitochondria)
   Genes: Cre12.g528450.t1.2

13. quinolinate synthase, EC 2.5.1.72
   Dihydroxyacetone phosphate + Iminoaspartate → 2 H2O + Phosphate + Quinolinate  (mitochondria)
   Genes: Cre06.g251450.t1.1

14. nicotinate-nucleotide diphosphorylase (carboxylating), EC 2.4.2.19
   2 H+ + 5-Phospho-alpha-D-ribose 1-diphosphate + Quinolinate → CO2 + Nicotinate D-ribonucleotide + Diphosphate  (mitochondria)
   Genes: Cre02.g141200.t1.2

15. ATP:nicotinamide-nucleotide adenylyltransferase
   ATP + Nicotinate D-ribonucleotide + H+ ⇌ Diphosphate + Deamino-NAD+  (cytosol)
   Genes: Cre14.g626950.t1.1

16. deamido-NAD+:L-glutamine amido-ligase (AMP-forming)
   ATP + Deamino-NAD+ + L-Glutamine + H2O → AMP + Diphosphate + Nicotinamide adenine dinucleotide + L-Glutamate + H+  (cytosol)
   Genes: Cre10.g435250.t1.1

17. deamino-NAD+ nucleotidohydrolase
   Deamino-NAD+ + H2O → AMP + Nicotinate D-ribonucleotide + 2 H+  (cytosol)
   Genes: Cre16.g658075.t1.1 or Cre03.g189450.t1.2 or Cre03.g189500.t1.2 or Cre08.g367800.t1.2 or Cre06.g285200.t1.1 or Cre08.g373550.t1.2 or Cre02.g106500.t1.2 or Cre03.g184400.t1.2 or Cre09.g396900.t1.2

18. nicotinate D-ribonucleotide phosphohydrolase
   Nicotinate D-ribonucleotide + H2O ⇌ Nicotinate D-ribonucleoside + Phosphate  (cytosol)
   Genes: Cre03.g180450.t1.2 or Cre03.g180550.t1.2 or Cre03.g180600.t1.1

19. nicotinate D-ribonucleotide synthase (ATP)
   Nicotinate D-ribonucleoside + ATP → Nicotinate D-ribonucleotide + ADP + H+  (cytosol)

20. deamido-NAD+:ammonia ligase (AMP-forming), EC 6.3.1.5, 6.3.5.1
   ATP + Deamino-NAD+ + Ammonium → AMP + Diphosphate + Nicotinamide adenine dinucleotide + H+  (cytosol)
   Genes: Cre10.g435250.t1.1

Genes: Cre14.g626950.t1.1, Cre03.g188800.t1.1, Cre01.g054500.t1.2, Cre03.g180450.t1.2, Cre03.g180550.t1.2, Cre03.g180600.t1.1, Cre12.g560600.t1.1, Cre07.g322950.t1.2, Cre10.g431650.t1.2, Cre10.g435250.t1.1, Cre16.g658075.t1.1, Cre03.g189450.t1.2, Cre03.g189500.t1.2, Cre08.g367800.t1.2, Cre06.g285200.t1.1, Cre08.g373550.t1.2, Cre02.g106500.t1.2, Cre03.g184400.t1.2, Cre09.g396900.t1.2, Cre10.g448500.t1.1, Cre02.g081350.t1.1, Cre12.g528450.t1.2, Cre06.g251450.t1.1, Cre02.g141200.t1.2